One subsystem of KBase model GCF_000242455.2, a genome-scale metabolic model of Singulisphaera acidiphila DSM 18658: 27 reactions and 43 genes.
The model file names no subsystems; reactions are grouped by the subsystem or pathway that their identifiers have in BiGG, VMH, KEGG or MetaCyc, so a group may be only a fragment of its pathway.

1. Lead (Pb+2) ABC transporter
   H2O [cytosol] + ATP [cytosol] + Pb [cytosol] => ADP [cytosol] + Phosphate [cytosol] + H+ [cytosol] + Pb [extracellular space]
   Genes: SINAC_RS10475 and SINAC_RS28660 and SINAC_RS15915 and SINAC_RS12370 and SINAC_RS38335

2. phosphate ABC transporter permease protein
   PPi [cytosol] + H+ [cytosol] => PPi [extracellular space] + H+ [extracellular space]
   Genes: SINAC_RS36865

3. salicin transport via PEP:Pyr PTS
   Phosphoenolpyruvate [cytosol] + Salicin [extracellular space] <=> Pyruvate [cytosol] + Salicin-6P [cytosol]
   Genes: SINAC_RS16010 and SINAC_RS08945

4. transport of (r)-3-hydroxybutanoate [extraorganism-cytosol](passive)
   (R)-3-Hydroxybutanoate [extracellular space] <=> (R)-3-Hydroxybutanoate [cytosol]
   Genes: SINAC_RS34065

5. Ammonia transport via diffusion
   NH3 [extracellular space] <=> NH3 [cytosol]
   Genes: SINAC_RS37240 and SINAC_RS26570

6. hexanesulfonate transport via ABC system
   H2O [cytosol] + ATP [cytosol] + hexanesulfonate [extracellular space] => ADP [cytosol] + Phosphate [cytosol] + H+ [cytosol] + hexanesulfonate [cytosol]
   Genes: SINAC_RS32900 and SINAC_RS32905 and SINAC_RS32895

7. cytochrome oxidase bo3 (ubiquinol-8: 2.5 protons)
   0.5 O2 [cytosol] + 2.5 H+ [cytosol] + Ubiquinol-8 [cytosol] => H2O [cytosol] + 2.5 H+ [extracellular space] + Ubiquinone-8 [cytosol]
   Genes: (SINAC_RS22580 and SINAC_RS22585) or SINAC_RS32620 or (SINAC_RS08950 and SINAC_RS08960)

8. monosaccharide-transporting ATPase, EC 3.6.3.17
   H2O [cytosol] + ATP [cytosol] + Thyminose [extracellular space] => ADP [cytosol] + Phosphate [cytosol] + H+ [cytosol] + Thyminose [cytosol]
   Genes: SINAC_RS13145 and SINAC_RS13150 and SINAC_RS34270 and SINAC_RS03540 and SINAC_RS32560 and SINAC_RS25240 and SINAC_RS34280 and SINAC_RS13140 and SINAC_RS34275

9. Arsenate transporter
   Arsenate [cytosol] => Arsenate [extracellular space]
   Genes: SINAC_RS10910

10. Inorganic phosphate transporter, EC 2.A.20.-.-
   Phosphate [cytosol] + H+ [cytosol] => Phosphate [extracellular space] + H+ [extracellular space]
   Genes: SINAC_RS36865

11. Proton sodium antiport
   H+ [cytosol] + Na+ [extracellular space] <=> H+ [extracellular space] + Na+ [cytosol]
   Genes: SINAC_RS19850 or SINAC_RS19850

12. cobalt transport in/out via permease (no H+)
   Co2+ [cytosol] <=> Co2+ [extracellular space]
   Genes: SINAC_RS30250

13. chlorideion transport out via diffusion
   Cl- [cytosol] <=> Cl- [extracellular space]
   Genes: SINAC_RS22600

14. Transport of a-ketoglutarate, extracellular, EC 2.A.1.6.-
   2-Oxoglutarate [extracellular space] + H+ [extracellular space] <=> 2-Oxoglutarate [cytosol] + H+ [cytosol]
   Genes: SINAC_RS05245

15. cysteate transport via ABC system
   H2O [cytosol] + ATP [cytosol] + L-Cysteate [extracellular space] => ADP [cytosol] + Phosphate [cytosol] + H+ [cytosol] + L-Cysteate [cytosol]
   Genes: SINAC_RS32900 and SINAC_RS32905 and SINAC_RS32895

16. nitrate transport in via proton symport
   H+ [extracellular space] + Nitrate [extracellular space] <=> H+ [cytosol] + Nitrate [cytosol]
   Genes: SINAC_RS28205

17. MOPS transport via ABC system
   H2O [cytosol] + ATP [cytosol] + MOPS [extracellular space] => ADP [cytosol] + Phosphate [cytosol] + H+ [cytosol] + MOPS [cytosol]
   Genes: SINAC_RS32900 and SINAC_RS32905 and SINAC_RS32895

18. D-ribose transport out via ABC system, EC 3.A.1.2.-
   H2O [cytosol] + ATP [cytosol] + D-Ribose [cytosol] => ADP [cytosol] + Phosphate [cytosol] + H+ [cytosol] + D-Ribose [extracellular space]
   Genes: SINAC_RS13145 and SINAC_RS13150 and SINAC_RS34270 and SINAC_RS32560 and SINAC_RS03540 and SINAC_RS25240 and SINAC_RS34280 and SINAC_RS13140 and SINAC_RS34275

19. O2 transport via diffusion
   O2 [extracellular space] <=> O2 [cytosol]

20. CO2 transporter via diffusion
   CO2 [extracellular space] <=> CO2 [cytosol]

21. ZN2t4
   Zn2+ [extracellular space] + H+ [cytosol] + K+ [cytosol] => Zn2+ [cytosol] + H+ [extracellular space] + K+ [extracellular space]

22. Copper transport via ABC system
   H2O [cytosol] + ATP [cytosol] + Cu2+ [extracellular space] => ADP [cytosol] + Phosphate [cytosol] + Cu2+ [cytosol] + H+ [cytosol]
   Genes: SINAC_RS10475 and SINAC_RS28660 and SINAC_RS15915 and SINAC_RS12370 and SINAC_RS38335

23. Copper-transporting ATPase, EC 3.6.3.-, 3.6.3.4, 3.A.3.-.-
   H2O [cytosol] + ATP [cytosol] + Cu2+ [cytosol] => ADP [cytosol] + Phosphate [cytosol] + Cu2+ [extracellular space] + H+ [cytosol]
   Genes: SINAC_RS10475 and SINAC_RS28660 and SINAC_RS15915 and SINAC_RS12370 and SINAC_RS38335

24. Mg2+-importing ATPase, EC 3.6.3.2, 7.2.2.m
   H2O [cytosol] + ATP [cytosol] + Mg [extracellular space] => ADP [cytosol] + Phosphate [cytosol] + H+ [cytosol] + Mg [cytosol]

25. magnesium transport in/out via permease (no H+), EC 1.A.35.-.-
   Mg [cytosol] <=> Mg [extracellular space]
   Genes: SINAC_RS30250

26. cytochrome-c oxidase (H+/e- = 2), EC 1.9.3.1
   0.5 O2 [cytosol] + 6 H+ [cytosol] + 2 Cytochrome c2+ [cytosol] <=> H2O [cytosol] + 4 H+ [extracellular space] + 2 Cytochrome c3+ [cytosol]
   Genes: SINAC_RS17970 and SINAC_RS17965 and SINAC_RS33730 and SINAC_RS33745 and SINAC_RS17960 and SINAC_RS33725

27. cytochrome-c reductase (menaquinol 7: 3 protons), EC 1.10.2.2
   H+ [cytosol] + 2 Cytochrome c3+ [cytosol] + mql7 [cytosol] <=> 3 H+ [extracellular space] + 2 Cytochrome c2+ [cytosol] + Menaquinone 7 [cytosol]
   Genes: SINAC_RS08955 and SINAC_RS32735 and SINAC_RS32730

Genes: SINAC_RS10475, SINAC_RS28660, SINAC_RS15915, SINAC_RS12370, SINAC_RS38335, SINAC_RS36865, SINAC_RS16010, SINAC_RS08945, SINAC_RS34065, SINAC_RS37240, SINAC_RS26570, SINAC_RS32900, SINAC_RS32905, SINAC_RS32895, SINAC_RS22580, SINAC_RS22585, SINAC_RS32620, SINAC_RS08950, SINAC_RS08960, SINAC_RS13145, SINAC_RS13150, SINAC_RS34270, SINAC_RS03540, SINAC_RS32560, SINAC_RS25240, SINAC_RS34280, SINAC_RS13140, SINAC_RS34275, SINAC_RS10910, SINAC_RS19850, SINAC_RS30250, SINAC_RS22600, SINAC_RS05245, SINAC_RS28205, SINAC_RS17970, SINAC_RS17965, SINAC_RS33730, SINAC_RS33745, SINAC_RS17960, SINAC_RS33725, SINAC_RS08955, SINAC_RS32735, SINAC_RS32730

Subsystem: Transport